One subsystem of AGORA2 Escherichia coli DEC14A, a genome-scale metabolic model of Escherichia coli DEC14A, version 2.01: 194 reactions and 71 genes (part 2 of 2).

- 2 H2O + Phosphatidylcholine <-> R total 2 position + R total + sn-Glycero-3-phosphocholine + 2 H+ in the cytosol. 2-Lysophosphatidylcholine acylhydrolase, encoded by WP_001765419.1.
- 2-Acyl-sn-glycero-3-phosphoethanolamine + H2O <-> R total + sn-Glycero-3-phosphoethanolamine in the cytosol. L-2-Lysophosphatidylethanolamine aldehydohydrolase, encoded by WP_001765419.1.
- sn-Glycero-3-phosphoethanolamine + H2O -> Ethanolamine + Glycerol 3-phosphate + H+ in the cytosol. Glycerophosphodiester phosphodiesterase (Glycerophosphoethanolamine) (EC 3.1.4.46), encoded by (WP_000779091.1 or BE34_RS05295 or BE34_RS12165 or WP_000073609.1) or BE34_RS11120. MetaNetX MNXR2803.
- sn-Glycero-3-phosphocholine + H2O -> Choline + Glycerol 3-phosphate + H+ in the cytosol. Glycerophosphodiester Phosphodiesterase (Glycerophosphocholine) (EC 3.1.4.2, 3.1.4.46), encoded by (BE34_RS05295 or BE34_RS12165 or WP_000073609.1 or WP_000779091.1) or BE34_RS11120. Rhea 16064; KEGG R01030; MetaNetX MNXR100410.
- Choline + NADP+ <-> betaine aldehyde + H+ + NADPH in the cytosol. Choline dehydrogenase (NADP), encoded by WP_000737327.1 or BE34_RS16160 or WP_001349988.1 or WP_000855625.1 or BE34_RS03635 or BE34_RS20475 or BE34_RS04560 or BE34_RS01095.
- ATP + CoA + Pimelate -> AMP + Pimeloyl-CoA + Diphosphate in the cytosol. 6-carboxyhexanoate-CoA ligase (EC 6.2.1.14), no gene assigned. MetaNetX MNXR1141.
- 1,2-Diacyl-sn-glycerol (didodecanoyl, n-C12:0) + ATP -> ADP + H+ + 1,2-didodecanoyl-sn-glycerol 3-phosphate in the cytosol. diacylglycerol kinase (n-C12:0) (EC 2.7.1.107), encoded by WP_000002907.1 or BE34_RS02200. MetaNetX MNXR94179.
- CTP + H+ + 1,2-didodecanoyl-sn-glycerol 3-phosphate -> CDP-1,2-didodecanoylglycerol + Diphosphate in the cytosol. CDP-diacylglycerol synthetase (n-C12:0) (EC 2.7.7.41), encoded by BE34_RS15520 or BE34_RS21170 or WP_000922446.1. MetaNetX MNXR68647.
- CDP-1,2-didodecanoylglycerol + H2O -> CMP + 2 H+ + 1,2-didodecanoyl-sn-glycerol 3-phosphate in the cytosol. CDP-Diacylglycerol pyrophostatase (n-C12:0) (EC 3.6.1.26), encoded by BE34_RS03845 or WP_000708998.1. MetaNetX MNXR68488.
- CDP-1,2-didodecanoylglycerol + L-serine -> CMP + H+ + phosphatidylserine (didodecanoyl, n-C12:0) in the cytosol. Phosphatidylserine syntase (n-C12:0) (EC 2.7.8.8), encoded by BE34_RS09555. MetaNetX MNXR69812.
- H+ + phosphatidylserine (didodecanoyl, n-C12:0) -> CO2 + phosphatidylethanolamine (didodecanoyl, n-C12:0) in the cytosol. Phosphatidylserine decarboxylase (n-C12:0) (EC 4.1.1.65), encoded by BE34_RS01630 or WP_000934940.1. MetaNetX MNXR84034.
- 1,2-Diacyl-sn-glycerol (ditetradecanoyl, n-C14:0) + ATP -> ADP + H+ + 1,2-ditetradecanoyl-sn-glycerol 3-phosphate in the cytosol. diacylglycerol kinase (n-C14:0) (EC 2.7.1.107), encoded by BE34_RS02200 or WP_000002907.1. MetaNetX MNXR94180.
- CTP + H+ + 1,2-ditetradecanoyl-sn-glycerol 3-phosphate -> CDP-1,2-ditetradecanoylglycerol + Diphosphate in the cytosol. CDP-diacylglycerol synthetase (n-C14:0) (EC 2.7.7.41), encoded by WP_000922446.1 or BE34_RS21170 or BE34_RS15520. MetaNetX MNXR82152.
- CDP-1,2-ditetradecanoylglycerol + H2O -> CMP + 2 H+ + 1,2-ditetradecanoyl-sn-glycerol 3-phosphate in the cytosol. CDP-Diacylglycerol pyrophostatase (n-C14:0) (EC 3.6.1.26), encoded by BE34_RS03845 or WP_000708998.1. MetaNetX MNXR81884.
- CDP-1,2-ditetradecanoylglycerol + L-serine -> CMP + H+ + phosphatidylserine (ditetradecanoyl, n-C14:0) in the cytosol. Phosphatidylserine syntase (n-C14:0) (EC 2.7.8.8), encoded by BE34_RS09555. MetaNetX MNXR69813.
- H+ + phosphatidylserine (ditetradecanoyl, n-C14:0) -> CO2 + phosphatidylethanolamine (ditetradecanoyl, n-C14:0) in the cytosol. Phosphatidylserine decarboxylase (n-C14:0) (EC 4.1.1.65), encoded by BE34_RS01630 or WP_000934940.1. MetaNetX MNXR69802.
- 1,2-Diacyl-sn-glycerol (ditetradec-7-enoyl, n-C14:1) + ATP -> ADP + H+ + 1,2-ditetradec-7-enoyl-sn-glycerol 3-phosphate in the cytosol. diacylglycerol kinase (n-C14:1) (EC 2.7.1.107), encoded by BE34_RS02200 or WP_000002907.1. MetaNetX MNXR94181.
- CTP + H+ + 1,2-ditetradec-7-enoyl-sn-glycerol 3-phosphate -> CDP-1,2-ditetradec-7-enoylglycerol + Diphosphate in the cytosol. CDP-diacylglycerol synthetase (n-C14:1) (EC 2.7.7.41), encoded by BE34_RS21170 or WP_000922446.1 or BE34_RS15520. MetaNetX MNXR68649.
- CDP-1,2-ditetradec-7-enoylglycerol + H2O -> CMP + 2 H+ + 1,2-ditetradec-7-enoyl-sn-glycerol 3-phosphate in the cytosol. CDP-Diacylglycerol pyrophostatase (n-C14:1) (EC 3.6.1.26), encoded by WP_000708998.1 or BE34_RS03845. MetaNetX MNXR68490.
- CDP-1,2-ditetradec-7-enoylglycerol + L-serine -> CMP + H+ + phosphatidylserine (ditetradec-7-enoyl, n-C14:1) in the cytosol. Phosphatidylserine syntase (n-C14:1) (EC 2.7.8.8), encoded by BE34_RS09555. MetaNetX MNXR69814.
- H+ + phosphatidylserine (ditetradec-7-enoyl, n-C14:1) -> CO2 + phosphatidylethanolamine (ditetradec-7-enoyl, n-C14:1) in the cytosol. Phosphatidylserine decarboxylase (n-C14:1) (EC 4.1.1.65), encoded by WP_000934940.1 or BE34_RS01630. MetaNetX MNXR94266.
- 1,2-Diacyl-sn-glycerol (dihexadecanoyl, n-C16:0) + ATP -> ADP + H+ + 1,2-dihexadecanoyl-sn-glycerol 3-phosphate in the cytosol. diacylglycerol kinase (n-C16:0) (EC 2.7.1.107), encoded by WP_000002907.1 or BE34_RS02200. MetaNetX MNXR82117.
- CTP + H+ + 1,2-dihexadecanoyl-sn-glycerol 3-phosphate -> CDP-1,2-dihexadecanoylglycerol + Diphosphate in the cytosol. CDP-diacylglycerol synthetase (n-C16:0) (EC 2.7.7.41), encoded by BE34_RS15520 or BE34_RS21170 or WP_000922446.1. MetaNetX MNXR82153.
- CDP-1,2-dihexadecanoylglycerol + H2O -> CMP + 2 H+ + 1,2-dihexadecanoyl-sn-glycerol 3-phosphate in the cytosol. CDP-Diacylglycerol pyrophostatase (n-C16:0) (EC 3.6.1.26), encoded by BE34_RS03845 or WP_000708998.1. MetaNetX MNXR81885.
- CDP-1,2-dihexadecanoylglycerol + L-serine -> CMP + H+ + phosphatidylserine (dihexadecanoyl, n-C16:0) in the cytosol. Phosphatidylserine syntase (n-C16:0) (EC 2.7.8.8), encoded by BE34_RS09555. MetaNetX MNXR69815.
- H+ + phosphatidylserine (dihexadecanoyl, n-C16:0) -> CO2 + phosphatidylethanolamine (dihexadecanoyl, n-C16:0) in the cytosol. Phosphatidylserine decarboxylase (n-C16:0) (EC 4.1.1.65), encoded by WP_000934940.1 or BE34_RS01630. MetaNetX MNXR69804.
- 1,2-Diacyl-sn-glycerol (dihexadec-9-enoyl, n-C16:1) + ATP -> ADP + H+ + 1,2-dihexadec-9-enoyl-sn-glycerol 3-phosphate in the cytosol. diacylglycerol kinase (n-C16:1) (EC 2.7.1.107), encoded by WP_000002907.1 or BE34_RS02200. MetaNetX MNXR94182.
- CTP + H+ + 1,2-dihexadec-9-enoyl-sn-glycerol 3-phosphate -> CDP-1,2-dihexadec-9-enoylglycerol + Diphosphate in the cytosol. CDP-diacylglycerol synthetase (n-C16:1) (EC 2.7.7.41), encoded by WP_000922446.1 or BE34_RS21170 or BE34_RS15520. MetaNetX MNXR68652.
- CDP-1,2-dihexadec-9-enoylglycerol + H2O -> CMP + 2 H+ + 1,2-dihexadec-9-enoyl-sn-glycerol 3-phosphate in the cytosol. CDP-Diacylglycerol pyrophostatase (n-C16:1) (EC 3.6.1.26), encoded by WP_000708998.1 or BE34_RS03845. MetaNetX MNXR68493.
- CDP-1,2-dihexadec-9-enoylglycerol + L-serine -> CMP + H+ + phosphatidylserine (dihexadec-9-enoyl, n-C16:1) in the cytosol. Phosphatidylserine syntase (n-C16:1) (EC 2.7.8.8), encoded by BE34_RS09555. MetaNetX MNXR69816.
- H+ + phosphatidylserine (dihexadec-9-enoyl, n-C16:1) -> CO2 + phosphatidylethanolamine (dihexadec-9enoyl, n-C16:1) in the cytosol. Phosphatidylserine decarboxylase (n-C16:1) (EC 4.1.1.65), encoded by WP_000934940.1 or BE34_RS01630. MetaNetX MNXR84036.
- 1,2-Diacyl-sn-glycerol (dioctadecanoyl, n-C18:0) + ATP -> ADP + H+ + 1,2-dioctadecanoyl-sn-glycerol 3-phosphate in the cytosol. diacylglycerol kinase (n-C18:0) (EC 2.7.1.107), encoded by BE34_RS02200 or WP_000002907.1. MetaNetX MNXR94183.
- 1,2-Diacyl-sn-glycerol (dioctadec-11-enoyl, n-C18:1) + ATP -> ADP + H+ + 1,2-dioctadec-11-enoyl-sn-glycerol 3-phosphate in the cytosol. diacylglycerol kinase (n-C18:1) (EC 2.7.1.107), encoded by BE34_RS02200 or WP_000002907.1. MetaNetX MNXR94184.
- CTP + H+ + 1,2-dioctadec-11-enoyl-sn-glycerol 3-phosphate -> CDP-1,2-dioctadec-11-enoylglycerol + Diphosphate in the cytosol. CDP-diacylglycerol synthetase (n-C18:1) (EC 2.7.7.41), encoded by BE34_RS15520 or BE34_RS21170 or WP_000922446.1. MetaNetX MNXR68654.
- CDP-1,2-dioctadec-11-enoylglycerol + H2O -> CMP + 2 H+ + 1,2-dioctadec-11-enoyl-sn-glycerol 3-phosphate in the cytosol. CDP-Diacylglycerol pyrophostatase (n-C18:1) (EC 3.6.1.26), encoded by WP_000708998.1 or BE34_RS03845. MetaNetX MNXR68495.
- CDP-1,2-dioctadec-11-enoylglycerol + L-serine -> CMP + H+ + phosphatidylserine (dioctadec-11-enoyl, n-C18:1) in the cytosol. Phosphatidylserine syntase (n-C18:1) (EC 2.7.8.8), encoded by BE34_RS09555. MetaNetX MNXR69818.
- H+ + phosphatidylserine (dioctadec-11-enoyl, n-C18:1) -> CO2 + phosphatidylethanolamine (dioctadec-11-enoyl, n-C18:1) in the cytosol. Phosphatidylserine decarboxylase (n-C18:1) (EC 4.1.1.65), encoded by WP_000934940.1 or BE34_RS01630. MetaNetX MNXR69807.
- (2-Aminoethyl)phosphonate + CTP + H+ -> CMP-2-aminoethylphosphonate + Diphosphate in the cytosol. Ethanolamine-Phosphate Cytidylyltransferase (EC 2.7.7.14), encoded by BE34_RS19115.
- 2-Acyl-Sn-Glycero-3-Phosphocholine + H2O -> R total + sn-Glycero-3-phosphocholine + H+ in the cytosol. 2-Acyl-sn-glycero-3-phosphocholine acylhydrolase, encoded by WP_001765419.1.
- cholesterol + Phosphatidylcholine -> lysophosphatidylcholine + cholesterol ester in the cytosol. Phosphatidylcholine:Sterol O-Acyltransferase (EC 2.3.1.43), encoded by WP_000118827.1 or BE34_RS18480 or WP_000524966.1. Rhea 21207; KEGG R02114.
- H2O + lysophosphatidylcholine -> R total + sn-Glycero-3-phosphocholine + H+ in the cytosol. Lysophospholipase, encoded by WP_001765419.1. MetaNetX MNXR101122.
- 2-Acyl-Sn-Glycero-3-Phosphocholine <-> lysophosphatidylcholine in the cytosol. Lysolecithin 2,3-acylmutase, encoded by WP_000071134.1 or BE34_RS06550.
- 1,2-Dianteisoheptadecanoyl-sn-glycerol + ATP -> ADP + H+ + 1,2-dianteisoheptadecanoyl-sn-glycerol 3-phosphate (14-methyl-hexadecanoyl, anteiso-C17) in the cytosol. anteisoheptadecanoyl-Diacylglycerol kinase (EC 2.7.1.107), encoded by BE34_RS02200 or WP_000002907.1. MetaNetX MNXR28711.
- 1,2-Dianteisopentadecanoyl-sn-glycerol + ATP -> ADP + H+ + 1,2-dianteisopentadecanoyl-sn-glycerol 3-phosphate (12-methyl-tetradecanoyl, anteiso-C15) in the cytosol. anteisopentadecanoyl-Diacylglycerol kinase (EC 2.7.1.107), encoded by WP_000002907.1 or BE34_RS02200. MetaNetX MNXR28714.
- CTP + H+ + 1,2-dianteisopentadecanoyl-sn-glycerol 3-phosphate (12-methyl-tetradecanoyl, anteiso-C15) -> CDP-1,2-dianteisopentadecanoylglycerol (12-methyl-tetradecanoyl, anteiso-C15) + Diphosphate in the cytosol. anteisopentadecanoyl-phosphatidate cytidylyltransferase (EC 2.7.7.41), encoded by BE34_RS15520 or WP_000922446.1 or BE34_RS21170. MetaNetX MNXR80505.
- CDP-1,2-dianteisopentadecanoylglycerol (12-methyl-tetradecanoyl, anteiso-C15) + L-serine -> CMP + H+ + Phosphatidylserine (12-methyl-tetradecanoyl, anteiso-C15) in the cytosol. anteisopentadecanoyl-CDPdiacylglycerol-serine O-phosphatidyltransferase (EC 2.7.8.8), encoded by BE34_RS09555. MetaNetX MNXR28687.
- H+ + Phosphatidylserine (12-methyl-tetradecanoyl, anteiso-C15) -> CO2 + Phosphatidylethanolamine (12-methyl-tetradecanoyl, anteiso-C15) in the cytosol. anteisopentadecanoyl-phosphatidylserine decarboxylase (EC 4.1.1.65), encoded by BE34_RS01630 or WP_000934940.1. MetaNetX MNXR28693.
- 1,2-Diisoheptadecanoyl-sn-glycerol + ATP -> ADP + H+ + 1,2-diisoheptadecanoyl-sn-glycerol 3-phosphate (15-methyl-hexadecanoyl, iso-C17) in the cytosol. isoheptadecanoyl-Diacylglycerol kinase (EC 2.7.1.107), encoded by WP_000002907.1 or BE34_RS02200. MetaNetX MNXR28710.
- 1,2-Diisohexadecanoyl-sn-glycerol + ATP -> ADP + H+ + 1,2-diisohexadecanoyl-sn-glycerol 3-phosphate (14-methyl-pentadecanoyl, iso-C16) in the cytosol. isohexadecanoyl-Diacylglycerol kinase (EC 2.7.1.107), encoded by WP_000002907.1 or BE34_RS02200. MetaNetX MNXR28715.
- CTP + H+ + 1,2-diisohexadecanoyl-sn-glycerol 3-phosphate (14-methyl-pentadecanoyl, iso-C16) -> CDP-1,2-diisohexadecanoylglycerol (14-methyl-pentadecanoyl, iso-C16) + Diphosphate in the cytosol. isohexadecanoyl-phosphatidate cytidylyltransferase (EC 2.7.7.41), encoded by BE34_RS21170 or WP_000922446.1 or BE34_RS15520. MetaNetX MNXR80506.
- CDP-1,2-diisohexadecanoylglycerol (14-methyl-pentadecanoyl, iso-C16) + L-serine -> CMP + H+ + Phosphatidylserine (14-methyl-pentadecanoyl, iso-C16) in the cytosol. isohexadecanoyl-CDPdiacylglycerol-serine O-phosphatidyltransferase (EC 2.7.8.8), encoded by BE34_RS09555. MetaNetX MNXR28688.
- H+ + Phosphatidylserine (14-methyl-pentadecanoyl, iso-C16) -> CO2 + Phosphatidylethanolamine (14-methyl-pentadecanoyl, iso-C16) in the cytosol. isohexadecanoyl-phosphatidylserine decarboxylase (EC 4.1.1.65), encoded by WP_000934940.1 or BE34_RS01630. MetaNetX MNXR28694.
- 1,2-Diisopentadecanoyl-sn-glycerol + ATP -> ADP + H+ + 1,2-diisopentadecanoyl-sn-glycerol 3-phosphate (13-methyl-tetradecanoyl, iso-C15) in the cytosol. isopentadecanoyl-Diacylglycerol kinase (EC 2.7.1.107), encoded by BE34_RS02200 or WP_000002907.1. MetaNetX MNXR28713.
- CTP + H+ + 1,2-diisopentadecanoyl-sn-glycerol 3-phosphate (13-methyl-tetradecanoyl, iso-C15) -> CDP-1,2-diisopentadecanoylglycerol (13-methyl-tetradecanoyl, iso-C15) + Diphosphate in the cytosol. isopentadecanoyl-phosphatidate cytidylyltransferase (EC 2.7.7.41), encoded by WP_000922446.1 or BE34_RS21170 or BE34_RS15520. MetaNetX MNXR80504.
- CDP-1,2-diisopentadecanoylglycerol (13-methyl-tetradecanoyl, iso-C15) + L-serine -> CMP + H+ + Phosphatidylserine (13-methyl-tetradecanoyl, iso-C15) in the cytosol. isopentadecanoyl-CDPdiacylglycerol-serine O-phosphatidyltransferase (EC 2.7.8.8), encoded by BE34_RS09555. MetaNetX MNXR28686.
- H+ + Phosphatidylserine (13-methyl-tetradecanoyl, iso-C15) -> CO2 + Phosphatidylethanolamine (13-methyl-tetradecanoyl, iso-C15) in the cytosol. isopentadecanoyl-phosphatidylserine decarboxylase (EC 4.1.1.65), encoded by BE34_RS01630 or WP_000934940.1. MetaNetX MNXR28692.
- 1,2-Diisotetradecanoyl-sn-glycerol + ATP -> ADP + H+ + 1,2-diisotetradecanoyl-sn-glycerol 3-phosphate (12-methyl-tridecanoyl, iso-C14) in the cytosol. isotetradecanoyl-Diacylglycerol kinase (EC 2.7.1.107), encoded by WP_000002907.1 or BE34_RS02200. MetaNetX MNXR28712.
- CTP + H+ + 1,2-diisotetradecanoyl-sn-glycerol 3-phosphate (12-methyl-tridecanoyl, iso-C14) -> CDP-1,2-diisotetradecanoylglycerol (12-methyl-tridecanoyl, iso-C14) + Diphosphate in the cytosol. isotetradecanoyl-phosphatidate cytidylyltransferase (EC 2.7.7.41), encoded by BE34_RS15520 or WP_000922446.1 or BE34_RS21170. MetaNetX MNXR80503.
- CDP-1,2-diisotetradecanoylglycerol (12-methyl-tridecanoyl, iso-C14) + L-serine -> CMP + H+ + Phosphatidylserine (12-methyl-tridecanoyl, iso-C14) in the cytosol. isotetradecanoyl-CDPdiacylglycerol-serine O-phosphatidyltransferase (EC 2.7.8.8), encoded by BE34_RS09555. MetaNetX MNXR28685.
- H+ + Phosphatidylserine (12-methyl-tridecanoyl, iso-C14) -> CO2 + Phosphatidylethanolamine (12-methyl-tridecanoyl, iso-C14) in the cytosol. isotetradecanoyl-phosphatidylserine decarboxylase (EC 4.1.1.65), encoded by BE34_RS01630 or WP_000934940.1. MetaNetX MNXR28691.
- 1-Acyl-sn-glycero-3-phosphoethanolamine (n-C12:0) + H2O -> laurate + sn-Glycero-3-phosphoethanolamine + H+ in the cytosol. Lysophospholipase L1 (2-acylglycerophosphoethanolamine, n-C12:0) (EC 3.1.1.5), encoded by BE34_RS03395 or WP_000487654.1. MetaNetX MNXR94194.
- 1-Acyl-sn-glycero-3-phosphoethanolamine (n-C14:0) + H2O -> sn-Glycero-3-phosphoethanolamine + H+ + tetradecanoate (n-C14:0) in the cytosol. Lysophospholipase L1 (2-acylglycerophosphoethanolamine, n-C14:0) (EC 3.1.1.5), encoded by BE34_RS03395 or WP_000487654.1. MetaNetX MNXR3277.
- 1-Acyl-sn-glycero-3-phosphoethanolamine (n-C14:1) + H2O -> sn-Glycero-3-phosphoethanolamine + H+ + tetradecenoate (n-C14:1) in the cytosol. Lysophospholipase L1 (2-acylglycerophosphoethanolamine, n-C14:1) (EC 3.1.1.5), encoded by WP_000487654.1 or BE34_RS03395. MetaNetX MNXR94195.
- 1-Acyl-sn-glycero-3-phosphoethanolamine (n-C16:0) + H2O -> sn-Glycero-3-phosphoethanolamine + H+ + Hexadecanoate (n-C16:0) in the cytosol. Lysophospholipase L1 (2-acylglycerophosphoethanolamine, n-C16:0) (EC 3.1.1.5), encoded by BE34_RS03395 or WP_000487654.1. MetaNetX MNXR3279.
- 1-Acyl-sn-glycero-3-phosphoethanolamine (n-C16:1) + H2O -> sn-Glycero-3-phosphoethanolamine + H+ + Hexadecenoate (n-C16:1) in the cytosol. Lysophospholipase L1 (2-acylglycerophosphoethanolamine, n-C16:1) (EC 3.1.1.5), encoded by WP_000487654.1 or BE34_RS03395. MetaNetX MNXR94196.
- 1-Acyl-sn-glycero-3-phosphoethanolamine (n-C18:0) + H2O -> sn-Glycero-3-phosphoethanolamine + H+ + octadecanoate (n-C18:0) in the cytosol. Lysophospholipase L1 (2-acylglycerophosphoethanolamine, n-C18:0) (EC 3.1.1.5), encoded by BE34_RS03395 or WP_000487654.1. MetaNetX MNXR80382.
- 1-Acyl-sn-glycero-3-phosphoethanolamine (n-C18:1) + H2O -> sn-Glycero-3-phosphoethanolamine + H+ + octadecenoate (n-C18:1) in the cytosol. Lysophospholipase L1 (2-acylglycerophosphoethanolamine, n-C18:1) (EC 3.1.1.5), encoded by WP_000487654.1 or BE34_RS03395. MetaNetX MNXR80383.
- 1-Acyl-sn-glycero-3-phosphoglycerol (n-C12:0) + H2O -> laurate + Glycerophosphoglycerol + H+ in the cytosol. Lysophospholipase L1 (2-acylglycerophosphoglycerol, n-C12:0) (EC 3.1.1.5), encoded by BE34_RS03395 or WP_000487654.1. MetaNetX MNXR94197.
- Glycerophosphoglycerol + H2O -> Glycerol 3-phosphate + Glycerol + H+ in the cytosol. Glycerophosphodiester phosphodiesterase (Glycerophosphoglycerol) (EC 3.1.4.46), encoded by (WP_000073609.1 or BE34_RS05295 or BE34_RS12165 or WP_000779091.1) or BE34_RS11120. MetaNetX MNXR69183.
- 1-Acyl-sn-glycero-3-phosphoglycerol (n-C14:0) + H2O -> Glycerophosphoglycerol + H+ + tetradecanoate (n-C14:0) in the cytosol. Lysophospholipase L1 (2-acylglycerophosphoglycerol, n-C14:0) (EC 3.1.1.5), encoded by BE34_RS03395 or WP_000487654.1. MetaNetX MNXR94198.
- 1-Acyl-sn-glycero-3-phosphoglycerol (n-C14:1) + H2O -> Glycerophosphoglycerol + H+ + tetradecenoate (n-C14:1) in the cytosol. Lysophospholipase L1 (2-acylglycerophosphoglycerol, n-C14:1) (EC 3.1.1.5), encoded by WP_000487654.1 or BE34_RS03395. MetaNetX MNXR94199.
- 1-Acyl-sn-glycero-3-phosphoglycerol (n-C16:0) + H2O -> Glycerophosphoglycerol + H+ + Hexadecanoate (n-C16:0) in the cytosol. Lysophospholipase L1 (2-acylglycerophosphoglycerol, n-C16:0) (EC 3.1.1.5), encoded by WP_000487654.1 or BE34_RS03395. MetaNetX MNXR94200.
- 1-Acyl-sn-glycero-3-phosphoglycerol (n-C16:1) + H2O -> Glycerophosphoglycerol + H+ + Hexadecenoate (n-C16:1) in the cytosol. Lysophospholipase L1 (2-acylglycerophosphoglycerol, n-C16:1) (EC 3.1.1.5), encoded by WP_000487654.1 or BE34_RS03395. MetaNetX MNXR94201.
- 1-Acyl-sn-glycero-3-phosphoglycerol (n-C18:0) + H2O -> Glycerophosphoglycerol + H+ + octadecanoate (n-C18:0) in the cytosol. Lysophospholipase L1 (2-acylglycerophosphoglycerol, n-C18:0) (EC 3.1.1.5), encoded by WP_000487654.1 or BE34_RS03395. MetaNetX MNXR94202.
- 1-Acyl-sn-glycero-3-phosphoglycerol (n-C18:1) + H2O -> Glycerophosphoglycerol + H+ + octadecenoate (n-C18:1) in the cytosol. Lysophospholipase L1 (2-acylglycerophosphoglycerol, n-C18:1) (EC 3.1.1.5), encoded by BE34_RS03395 or WP_000487654.1. MetaNetX MNXR69346.
- 2-dodecanoyl-sn-glycerol 3-phosphate + H2O -> laurate + Glycerol 3-phosphate + 2 H+ in the cytosol. Lysophospholipase L2 (2-acylglycerophosphotidate, n-C12:0) (EC 3.1.1.5), encoded by BE34_RS03395 or WP_000487654.1. MetaNetX MNXR69347.
- 2-tetradecanoyl-sn-glycerol 3-phosphate + H2O -> Glycerol 3-phosphate + 2 H+ + tetradecanoate (n-C14:0) in the cytosol. Lysophospholipase L2 (2-acylglycerophosphotidate, n-C14:0) (EC 3.1.1.5), encoded by WP_000487654.1 or BE34_RS03395. MetaNetX MNXR69348.
- 2-tetradec-7-enoyl-sn-glycerol 3-phosphate + H2O -> Glycerol 3-phosphate + 2 H+ + tetradecenoate (n-C14:1) in the cytosol. Lysophospholipase L2 (2-acylglycerophosphotidate, n-C14:1) (EC 3.1.1.5), encoded by BE34_RS03395 or WP_000487654.1. MetaNetX MNXR69349.
- 2-hexadecanoyl-sn-glycerol 3-phosphate + H2O -> Glycerol 3-phosphate + 2 H+ + Hexadecanoate (n-C16:0) in the cytosol. Lysophospholipase L2 (2-acylglycerophosphotidate, n-C16:0) (EC 3.1.1.5), encoded by WP_000487654.1 or BE34_RS03395. MetaNetX MNXR83224.
- 2-hexadec-9-enoyl-sn-glycerol 3-phosphate + H2O -> Glycerol 3-phosphate + 2 H+ + Hexadecenoate (n-C16:1) in the cytosol. Lysophospholipase L2 (2-acylglycerophosphotidate, n-C16:1) (EC 3.1.1.5), encoded by BE34_RS03395 or WP_000487654.1. MetaNetX MNXR80385.
- 2-octadecanoyl-sn-glycerol 3-phosphate + H2O -> Glycerol 3-phosphate + 2 H+ + octadecanoate (n-C18:0) in the cytosol. Lysophospholipase L2 (2-acylglycerophosphotidate, n-C18:0) (EC 3.1.1.5), encoded by WP_000487654.1 or BE34_RS03395. MetaNetX MNXR83225.
- 2-octadec-11-enoyl-sn-glycerol 3-phosphate + H2O -> Glycerol 3-phosphate + 2 H+ + octadecenoate (n-C18:1) in the cytosol. Lysophospholipase L2 (2-acylglycerophosphotidate, n-C18:1) (EC 3.1.1.5), encoded by BE34_RS03395 or WP_000487654.1. MetaNetX MNXR69352.
- 2-Acyl-sn-glycero-3-phosphoethanolamine (n-C12:0) + H2O -> laurate + sn-Glycero-3-phosphoethanolamine + H+ in the cytosol. Lysophospholipase L2 (2-acylglycerophosphoethanolamine, n-C12:0) (EC 3.1.1.5), encoded by BE34_RS03395 or WP_000487654.1. MetaNetX MNXR94217.
- 2-Acyl-sn-glycero-3-phosphoethanolamine (n-C14:0) + H2O -> sn-Glycero-3-phosphoethanolamine + H+ + tetradecanoate (n-C14:0) in the cytosol. Lysophospholipase L2 (2-acylglycerophosphoethanolamine, n-C14:0) (EC 3.1.1.5), encoded by WP_000487654.1 or BE34_RS03395. MetaNetX MNXR3312.
- 2-Acyl-sn-glycero-3-phosphoethanolamine (n-C14:1) + H2O -> sn-Glycero-3-phosphoethanolamine + H+ + tetradecenoate (n-C14:1) in the cytosol. Lysophospholipase L2 (2-acylglycerophosphoethanolamine, n-C14:1) (EC 3.1.1.5), encoded by BE34_RS03395 or WP_000487654.1. MetaNetX MNXR94218.
- 2-Acyl-sn-glycero-3-phosphoethanolamine (n-C16:0) + H2O -> sn-Glycero-3-phosphoethanolamine + H+ + Hexadecanoate (n-C16:0) in the cytosol. Lysophospholipase L2 (2-acylglycerophosphoethanolamine, n-C16:0) (EC 3.1.1.5), encoded by BE34_RS03395 or WP_000487654.1. MetaNetX MNXR69370.
- 2-Acyl-sn-glycero-3-phosphoethanolamine (n-C16:1) + H2O -> sn-Glycero-3-phosphoethanolamine + H+ + Hexadecenoate (n-C16:1) in the cytosol. Lysophospholipase L2 (2-acylglycerophosphoethanolamine, n-C16:1) (EC 3.1.1.5), encoded by WP_000487654.1 or BE34_RS03395. MetaNetX MNXR94219.
- 2-Acyl-sn-glycero-3-phosphoethanolamine (n-C18:0) + H2O -> sn-Glycero-3-phosphoethanolamine + H+ + octadecanoate (n-C18:0) in the cytosol. Lysophospholipase L2 (2-acylglycerophosphoethanolamine, n-C18:0) (EC 3.1.1.5), encoded by WP_000487654.1 or BE34_RS03395. MetaNetX MNXR69371.
- 2-Acyl-sn-glycero-3-phosphoethanolamine (n-C18:1) + H2O -> sn-Glycero-3-phosphoethanolamine + H+ + octadecenoate (n-C18:1) in the cytosol. Lysophospholipase L2 (2-acylglycerophosphoethanolamine, n-C18:1) (EC 3.1.1.5), encoded by BE34_RS03395 or WP_000487654.1. MetaNetX MNXR94220.
- 2-Acyl-sn-glycero-3-phosphoglycerol (n-C12:0) + H2O -> laurate + Glycerophosphoglycerol + H+ in the cytosol. Lysophospholipase L2 (2-acylglycerophosphoglycerol, n-C12:0) (EC 3.1.1.5), encoded by WP_000487654.1 or BE34_RS03395. MetaNetX MNXR94221.
- 2-Acyl-sn-glycero-3-phosphoglycerol (n-C14:0) + H2O -> Glycerophosphoglycerol + H+ + tetradecanoate (n-C14:0) in the cytosol. Lysophospholipase L2 (2-acylglycerophosphoglycerol, n-C14:0) (EC 3.1.1.5), encoded by BE34_RS03395 or WP_000487654.1. MetaNetX MNXR94222.
- 2-Acyl-sn-glycero-3-phosphoglycerol (n-C14:1) + H2O -> Glycerophosphoglycerol + H+ + tetradecenoate (n-C14:1) in the cytosol. Lysophospholipase L2 (2-acylglycerophosphoglycerol, n-C14:1) (EC 3.1.1.5), encoded by WP_000487654.1 or BE34_RS03395. MetaNetX MNXR94223.
- 2-Acyl-sn-glycero-3-phosphoglycerol (n-C16:0) + H2O -> Glycerophosphoglycerol + H+ + Hexadecanoate (n-C16:0) in the cytosol. Lysophospholipase L2 (2-acylglycerophosphoglycerol, n-C16:0) (EC 3.1.1.5), encoded by WP_000487654.1 or BE34_RS03395. MetaNetX MNXR94224.
- 2-Acyl-sn-glycero-3-phosphoglycerol (n-C16:1) + H2O -> Glycerophosphoglycerol + H+ + Hexadecenoate (n-C16:1) in the cytosol. Lysophospholipase L2 (2-acylglycerophosphoglycerol, n-C16:1) (EC 3.1.1.5), encoded by WP_000487654.1 or BE34_RS03395. MetaNetX MNXR94225.
- 2-Acyl-sn-glycero-3-phosphoglycerol (n-C18:0) + H2O -> Glycerophosphoglycerol + H+ + octadecanoate (n-C18:0) in the cytosol. Lysophospholipase L2 (2-acylglycerophosphoglycerol, n-C18:0) (EC 3.1.1.5), encoded by BE34_RS03395 or WP_000487654.1. MetaNetX MNXR94226.
- 2-Acyl-sn-glycero-3-phosphoglycerol (n-C18:1) + H2O -> Glycerophosphoglycerol + H+ + octadecenoate (n-C18:1) in the cytosol. Lysophospholipase L2 (2-acylglycerophosphoglycerol, n-C18:1) (EC 3.1.1.5), encoded by WP_000487654.1 or BE34_RS03395. MetaNetX MNXR94227.
- H2O + Serine phosphoethanolamine <-> O-phosphonatoethanaminium(1-) + H+ + L-serine in the cytosol. Serine-phosphoethanolamine ethanolaminephosphohydrolase, encoded by BE34_RS07245.
- CTP + O-phosphonatoethanaminium(1-) + H+ -> CDP-ethanolamine(1-) + Diphosphate in the cytosol. Phosphoethanolamine Cytidyltransferase (EC 2.7.7.14), encoded by BE34_RS19115. Rhea 24595; KEGG R02038; MetaNetX MNXR102498.
- 1-alkyl 2-acylglycerol + CDP-ethanolamine(1-) + H+ -> 1-alkyl 2-acylglycerol 3-phosphoethanolamine + CMP + H2O in the cytosol. Alkyl Acylglycerol Phosphoethanolamine Transferase, encoded by BE34_RS21585 or WP_000964131.1.
- S-Adenosyl-L-methionine + O-phosphonatoethanaminium(1-) <-> N-methylethanolaminium phosphate(1-) + S-Adenosyl-L-homocysteine + H+ in the cytosol. S-Adenosyl-L-Methionine:Ethanolamine-Phosphate N-Methyltransferase (EC 2.1.1.103), encoded by WP_000139049.1. KEGG R02037; MetaNetX MNXR105345.
- N-methylethanolaminium phosphate(1-) + CTP + H+ <-> CDP-N-methylethanolamine + Diphosphate in the cytosol. CTP:N-methylethanolamine-phosphate cytidylyltransferase, encoded by BE34_RS08880 or WP_000246138.1.

Subsystem: Glycerophospholipid metabolism